filtered-Reactions.tbl (DriesClose/Validation-PaRMMoSaHN): beta-1,4-D-mannosyl-N-acetyl-D-glucosamine degradation
Organism: an organism or community that the file does not name
3 reactions and 2 genes.

- D-mannose-6-phosphate ⇌ D-fructose-6-phosphate in the cytosol. D-mannose-6-phosphate aldose-ketose-isomerase (EC 5.3.1.8), encoded by EGBHEG_18470.
- D-mannose-6-phosphate ⇌ D-Mannose1-phosphate in the cytosol. D-Mannose 6-phosphate 1,6-phosphomutase (EC 5.4.2.8, 2.7.5.7), encoded by EGBHEG_18405.
- D-mannose-6-phosphate ⇌ 6-O-phosphonato-beta-D-fructofuranose in the cytosol. D-mannose-6-phosphate aldose-ketose-isomerase (EC 5.3.1.8), encoded by EGBHEG_18470.

Genes: EGBHEG_18470, EGBHEG_18405